# Cardiolipin Biosynthesis CL(20:5(5Z,8Z,11Z,14Z,17Z)/16:1(9Z)/18:2(9Z,12Z)/16:1(9Z)) (SMP0236630)

Organism: Homo sapiens
Category: Metabolite Pathway / Metabolic

## Summary
Cardiolipin (CL) is an important component of the inner mitochondrial membrane where it constitutes about 20% of the total lipid composition. It is essential for the optimal function of numerous enzymes that are involved in mitochondrial energy metabolism (Wikipedia). Cardiolipin biosynthesis occurs mainly in the mitochondria, but there also exists an alternative synthesis route for CDP-diacylglycerol that takes place in the endoplasmic reticulum. This second route may supplement this pathway. All membrane-localized enzymes are coloured dark green in the image. First, dihydroxyacetone phosphate (or glycerone phosphate) from glycolysis is used by the cytosolic enzyme glycerol-3-phosphate dehydrogenase [NAD(+)] to synthesize sn-glycerol 3-phosphate. Second, the mitochondrial outer membrane enzyme glycerol-3-phosphate acyltransferase esterifies an acyl-group to the sn-1 position of sn-glycerol 3-phosphate to form 1-acyl-sn-glycerol 3-phosphate (lysophosphatidic acid or LPA). Third, the enzyme 1-acyl-sn-glycerol-3-phosphate acyltransferase converts LPA into phosphatidic acid (PA or 1,2-diacyl-sn-glycerol 3-phosphate) by esterifying an acyl-group to the sn-2 position of the glycerol backbone. PA is then transferred to the inner mitochondrial membrane to continue cardiolipin synthesis. Fourth, magnesium-dependent phosphatidate cytidylyltransferase catalyzes the conversion of PA into CDP-diacylglycerol. Fifth, CDP-diacylglycerol--glycerol-3-phosphate 3-phosphatidyltransferase synthesizes phosphatidylglycerophosphate (PGP). Sixth, phosphatidylglycerophosphatase and protein-tyrosine phosphatase dephosphorylates PGP to form phosphatidylglycerol (PG). Last, cardiolipin synthase catalyzes the synthesis of cardiolipin by transferring a phosphatidyl group from a second CDP-diacylglycerol to PG. It requires a divalent metal cation cofactor.

## Reactions among these elements
1. Dihydroxyacetone phosphate + NADH => Glycerol 3-phosphate + NAD; catalyst: Glycerol-3-phosphate dehydrogenase [NAD(+)], cytoplasmic (GPD1)
2. Eicosapentaenoyl-CoA + Glycerol 3-phosphate => Coenzyme A + LysoPA(20:5(5Z,8Z,11Z,14Z,17Z)/0:0); catalyst: Glycerol-3-phosphate acyltransferase (GPAM)

## Proteins
Glycerol-3-phosphate dehydrogenase [NAD(+)], cytoplasmic (GPD1, P21695); 1-Acyl-sn-glycerol-3-phosphate acyltransferase epsilon (AGPAT5, Q9NUQ2); Phosphatidate cytidylyltransferase 2 (CDS2, O95674); CDP-diacylglycerol--glycerol-3-phosphate 3-phosphatidyltransferase, mitochondrial (PGS1, Q32NB8); Phosphatidylglycerophosphatase and protein-tyrosine phosphatase 1 (PTPMT1, Q8WUK0); Cardiolipin synthase (CRLS1, Q9UJA2); Glycerol-3-phosphate acyltransferase

## Genes in the diagram
GPAM

## Metabolites
CDP-DG(18:2(9Z,12Z)/16:1(9Z)); Coenzyme A; Cytidine monophosphate; Cytidine triphosphate; Dihydroxyacetone phosphate; Eicosapentaenoyl-CoA; Glycerol 3-phosphate; Hydrogen Ion; LysoPA(20:5(5Z,8Z,11Z,14Z,17Z)/0:0); NAD; NADH; PA(20:5(5Z,8Z,11Z,14Z,17Z)/16:1(9Z)); Palmitoleyl-CoA; PG(16:0/16:0); Phosphate; Pyrophosphate; Water

## References
PMID 16678169, PMID 21173190, PMID 22409430, PMID 18238778, PMID 16460752, PMID 24549054, PMID 7772607, PMID 14702039, PMID 17974005